One subsystem of Model Exported from COBRA Toolbox (emilpaulitz/PCM), a genome-scale metabolic model of an organism or community that the file does not name: 10 reactions and 42 genes.

1. 2-phospho-D-glycerate hydro-lyase (phosphoenolpyruvate-forming), EC 4.2.1.11
   2-Phosphoglycerate ⇌ H2O, water + Phosphoenolpyruvate  (chloroplast)
   Genes: LOC113298480 or LOC113303002 or lcl_NC_039364.1_prot_XP_026403029.1_3907 or lcl_NC_039365.1_prot_XP_026407762.1_3839

2. D-Fructose-1,6-bisphosphate 1-phosphohydrolase, EC 3.1.3.11
   H2O, water + Fructose 1,6-bisphosphate → Orthophosphate + 2 H+, proton + D-Fructose 6-phosphate  (chloroplast)
   Genes: LOC113311230 or LOC113314464 or lcl_NC_039360.1_prot_XP_026460077.1_52 or lcl_NC_039364.1_prot_XP_026400265.1_6328 or lcl_NC_039366.1_prot_XP_026419042.1_567

3. ATP:D-fructose-6-phosphate 1-phosphotransferase, EC 2.7.1.11
   Adenosine 5-triphosphate + H+, proton + D-Fructose 6-phosphate → Adenosine 5-diphosphate + Fructose 1,6-bisphosphate  (chloroplast)
   Genes: LOC113275949 or LOC113281634

4. ATP:3-phospho-D-glycerate 1-phosphotransferase, EC 2.7.2.3
   Adenosine 5-triphosphate + 3-Phosphoglycerate ⇌ Adenosine 5-diphosphate + 3-Phospho-D-glyceroyl phosphate  (chloroplast)
   Genes: LOC113279948 or LOC113290047 or lcl_NC_039358.1_prot_XP_026384369.1_616 or lcl_NC_039358.1_prot_XP_026418041.1_6315 or lcl_NC_039358.1_prot_XP_026427371.1_8251 or lcl_NC_039363.1_prot_XP_026395336.1_5875

5. Pyr kinase, EC 2.7.1.40
   Adenosine 5-diphosphate + Phosphoenolpyruvate + H+, proton → Adenosine 5-triphosphate + Pyruvate  (chloroplast)
   Genes: (At1g32440 and lcl_NC_039359.1_prot_XP_026446591.1_962) or (lcl_NC_039359.1_prot_XP_026446591.1_962 and At5g52920)

6. ATP:pyruvate,water phosphotransferase, EC 2.7.9.2
   H2O, water + Adenosine 5-triphosphate + Pyruvate → Orthophosphate + Adenosine 5-monophosphate + Phosphoenolpyruvate + 2 H+, proton  (chloroplast)
   Genes: GRMZM2G412611_T01.CDS
   Note: Evidence and GPR from Uniprot or BRENDA

7. D-glyceraldehyde-3-phosphate:NAD+ oxidoreductase (phosphorylating), EC 1.2.1.12, 1.2.1.59
   Nicotinamide adenine dinucleotide + Orthophosphate + Glyceraldehyde 3-phosphate ⇌ Nicotinamide adenine dinucleotide - reduced + H+, proton + 3-Phospho-D-glyceroyl phosphate  (chloroplast)
   Genes: LOC113287315 or LOC113295260 or lcl_NC_039358.1_prot_XP_026399398.1_3305 or lcl_NC_039363.1_prot_XP_026391814.1_1353

8. D-fructose-1,6-bisphosphate D-glyceraldehyde-3-phosphate-lyase (glycerone-phosphate-forming), EC 4.1.2.13
   Fructose 1,6-bisphosphate ⇌ 4 H+, proton + Dihydroxyacetone phosphate + Glyceraldehyde 3-phosphate  (chloroplast)
   Genes: LOC113309123 or LOC113321482 or LOC113349801 or LOC113357679 or lcl_NC_039359.1_prot_XP_026449627.1_5826 or lcl_NC_039360.1_prot_XP_026456902.1_4520 or lcl_NC_039366.1_prot_XP_026413327.1_5552 or lcl_NC_039368.1_prot_XP_026425182.1_2218

9. D-glyceraldehyde-3-phosphate aldose-ketose-isomerase, EC 5.3.1.1
   Glyceraldehyde 3-phosphate ⇌ Dihydroxyacetone phosphate  (chloroplast)
   Genes: LOC113288868 or LOC113290301 or lcl_NC_039358.1_prot_XP_026395704.1_2475 or lcl_NC_039363.1_prot_XP_026393786.1_3897 or lcl_NC_039363.1_prot_XP_026393787.1_3898

10. alpha-D-Glucose 6-phosphate ketol-isomerase, EC 5.3.1.9
   alpha-D-Glucose 6-phosphate ⇌ D-Fructose 6-phosphate  (chloroplast)
   Genes: LOC113283590 or LOC113356781 or lcl_NC_039360.1_prot_XP_026455783.1_3033 or lcl_NC_039362.1_prot_XP_026388696.1_4818

Subsystem: MetaCyc:glycolysis I (from glucose 6-phosphate)